EMBL GEMs Clostridioides mangenotii LM2: Cell Envelope Biosynthesis
Organism: Clostridioides mangenotii LM2
89 reactions and 30 genes.
The model file names no subsystems; reactions are grouped by the subsystem or pathway that their identifiers have in BiGG, VMH, KEGG or MetaCyc, so a group may be only a fragment of its pathway.

1. 3-oxoacyl-[acyl-carrier-protein] reductase (n-C4:0), EC 1.1.1.100
   Acetoacetyl-ACP + H+ + NADPH <-> (3R)-3-Hydroxyacyl-[acyl-carrier protein] + NADP+  (cytosol)
   Genes: WP_027701569.1 or WP_027702787.1

2. 3-hydroxyacyl-[acyl-carrier-protein] dehydratase (n-C4:0), EC 4.2.1.58
   (3R)-3-Hydroxyacyl-[acyl-carrier protein] -> But-2-enoyl-[acyl-carrier protein] + H2O  (cytosol)

3. Enoyl-[acyl-carrier-protein] reductase (NADH) (n-C4:0), EC 2.3.1.-
   But-2-enoyl-[acyl-carrier protein] + H+ + NADH -> Butyryl-ACP (n-C4:0ACP) + NAD+  (cytosol)
   Genes: WP_027701567.1

4. 3-oxoacyl-[acyl-carrier-protein] synthase (n-C6:0), EC 2.3.1.86
   Butyryl-ACP (n-C4:0ACP) + H+ + Malonyl-[acyl-carrier protein] -> 3-Oxohexanoyl-[acyl-carrier protein] + Acyl carrier protein + CO2  (cytosol)
   Genes: WP_027701566.1 or WP_027701571.1

5. 3-oxoacyl-[acyl-carrier-protein] reductase (n-C6:0), EC 2.3.1.86
   3-Oxohexanoyl-[acyl-carrier protein] + H+ + NADPH <-> (R)-3-Hydroxyhexanoyl-[acyl-carrier protein] + NADP+  (cytosol)
   Genes: WP_027701569.1 or WP_027702787.1

6. 3-hydroxyacyl-[acyl-carrier-protein] dehydratase (n-C6:0), EC 4.2.1.59
   (R)-3-Hydroxyhexanoyl-[acyl-carrier protein] -> H2O + Trans-Hex-2-enoyl-[acyl-carrier protein]  (cytosol)

7. Enoyl-[acyl-carrier-protein] reductase (NADH) (n-C6:0), EC 2.3.1.-
   H+ + NADH + Trans-Hex-2-enoyl-[acyl-carrier protein] -> Hexanoyl-ACP (n-C6:0ACP) + NAD+  (cytosol)
   Genes: WP_027701567.1

8. 3-oxoacyl-[acyl-carrier-protein] synthase (n-C8:0), EC 2.3.1.86
   H+ + Hexanoyl-ACP (n-C6:0ACP) + Malonyl-[acyl-carrier protein] -> 3-Oxooctanoyl-[acyl-carrier protein] + Acyl carrier protein + CO2  (cytosol)
   Genes: WP_027701566.1 or WP_027701571.1

9. 3-oxoacyl-[acyl-carrier-protein] reductase (n-C8:0), EC 2.3.1.86
   3-Oxooctanoyl-[acyl-carrier protein] + H+ + NADPH <-> (R)-3-Hydroxyoctanoyl-[acyl-carrier protein] + NADP+  (cytosol)
   Genes: WP_027701569.1 or WP_027702787.1

10. 3-hydroxyacyl-[acyl-carrier-protein] dehydratase (n-C8:0), EC 4.2.1.59
   (R)-3-Hydroxyoctanoyl-[acyl-carrier protein] -> H2O + Trans-Oct-2-enoyl-[acyl-carrier protein]  (cytosol)

11. Enoyl-[acyl-carrier-protein] reductase (NADH) (n-C8:0), EC 2.3.1.-
   H+ + NADH + Trans-Oct-2-enoyl-[acyl-carrier protein] -> NAD+ + Octanoyl-ACP (n-C8:0ACP)  (cytosol)
   Genes: WP_027701567.1

12. 3-oxoacyl-[acyl-carrier-protein] synthase (n-C10:0), EC 2.3.1.86
   H+ + Malonyl-[acyl-carrier protein] + Octanoyl-ACP (n-C8:0ACP) -> 3-Oxodecanoyl-[acyl-carrier protein] + Acyl carrier protein + CO2  (cytosol)
   Genes: WP_027701566.1 or WP_027701571.1

13. 3-oxoacyl-[acyl-carrier-protein] reductase (n-C10:0), EC 2.3.1.86
   3-Oxodecanoyl-[acyl-carrier protein] + H+ + NADPH <-> (R)-3-Hydroxydecanoyl-[acyl-carrier protein] + NADP+  (cytosol)
   Genes: WP_027701569.1 or WP_027702787.1

14. 3-hydroxyacyl-[acyl-carrier-protein] dehydratase (n-C10:0), EC 4.2.1.59
   (R)-3-Hydroxydecanoyl-[acyl-carrier protein] -> H2O + Trans-Dec-2-enoyl-[acyl-carrier protein]  (cytosol)

15. Enoyl-[acyl-carrier-protein] reductase (NADH) (n-C10:0), EC 2.3.1.-
   H+ + NADH + Trans-Dec-2-enoyl-[acyl-carrier protein] -> Decanoyl-ACP (n-C10:0ACP) + NAD+  (cytosol)
   Genes: WP_027701567.1

16. 3-oxoacyl-[acyl-carrier-protein] synthase (n-C12:0), EC 2.3.1.86
   Decanoyl-ACP (n-C10:0ACP) + H+ + Malonyl-[acyl-carrier protein] -> 3-Oxododecanoyl-[acyl-carrier protein] + Acyl carrier protein + CO2  (cytosol)
   Genes: WP_027701566.1 or WP_027701571.1

17. 3-oxoacyl-[acyl-carrier-protein] reductase (n-C12:0), EC 2.3.1.86
   3-Oxododecanoyl-[acyl-carrier protein] + H+ + NADPH <-> (R)-3-Hydroxydodecanoyl-[acyl-carrier protein] + NADP+  (cytosol)
   Genes: WP_027701569.1 or WP_027702787.1

18. 3-hydroxyacyl-[acyl-carrier-protein] dehydratase (n-C12:0), EC 4.2.1.59
   (R)-3-Hydroxydodecanoyl-[acyl-carrier protein] -> H2O + Trans-Dodec-2-enoyl-[acyl-carrier protein]  (cytosol)

19. Enoyl-[acyl-carrier-protein] reductase (NADH) (n-C12:0), EC 2.3.1.-
   H+ + NADH + Trans-Dodec-2-enoyl-[acyl-carrier protein] -> Dodecanoyl-ACP (n-C12:0ACP) + NAD+  (cytosol)
   Genes: WP_027701567.1

20. 3-oxoacyl-[acyl-carrier-protein] synthase (n-C14:0), EC 2.3.1.86
   Dodecanoyl-ACP (n-C12:0ACP) + H+ + Malonyl-[acyl-carrier protein] -> 3-Oxotetradecanoyl-[acyl-carrier protein] + Acyl carrier protein + CO2  (cytosol)
   Genes: WP_027701566.1 or WP_027701571.1

21. 3-oxoacyl-[acyl-carrier-protein] reductase (n-C14:0), EC 2.3.1.86
   3-Oxotetradecanoyl-[acyl-carrier protein] + H+ + NADPH <-> (R)-3-Hydroxytetradecanoyl-[acyl-carrier protein] + NADP+  (cytosol)
   Genes: WP_027701569.1 or WP_027702787.1

22. 3-hydroxyacyl-[acyl-carrier-protein] dehydratase (n-C14:0), EC 4.2.1.59
   (R)-3-Hydroxytetradecanoyl-[acyl-carrier protein] -> H2O + Trans-Tetradec-2-enoyl-[acyl-carrier protein]  (cytosol)

23. Enoyl-[acyl-carrier-protein] reductase (NADH) (n-C14:0), EC 2.3.1.-
   H+ + NADH + Trans-Tetradec-2-enoyl-[acyl-carrier protein] -> Myristoyl-ACP (n-C14:0ACP) + NAD+  (cytosol)
   Genes: WP_027701567.1

24. 3-oxoacyl-[acyl-carrier-protein] synthase (n-C16:0), EC 2.3.1.86
   H+ + Malonyl-[acyl-carrier protein] + Myristoyl-ACP (n-C14:0ACP) -> 3-Oxohexadecanoyl-[acyl-carrier protein] + Acyl carrier protein + CO2  (cytosol)
   Genes: WP_027701566.1 or WP_027701571.1

25. 3-oxoacyl-[acyl-carrier-protein] reductase (n-C16:0), EC 2.3.1.86
   3-Oxohexadecanoyl-[acyl-carrier protein] + H+ + NADPH <-> R-3-hydroxypalmitoyl-[acyl-carrier protein] + NADP+  (cytosol)
   Genes: WP_027701569.1 or WP_027702787.1

26. 3-hydroxyacyl-[acyl-carrier-protein] dehydratase (n-C16:0), EC 4.2.1.59
   R-3-hydroxypalmitoyl-[acyl-carrier protein] -> H2O + Trans-Hexadec-2-enoyl-[acyl-carrier protein]  (cytosol)

27. Enoyl-[acyl-carrier-protein] reductase (NADH) (n-C16:0), EC 1.3.1.9
   H+ + NADH + Trans-Hexadec-2-enoyl-[acyl-carrier protein] -> NAD+ + Palmitoyl-ACP (n-C16:0ACP)  (cytosol)
   Genes: WP_027701567.1

28. 3-oxoacyl-[acyl-carrier-protein] synthase (n-C18:0), EC 2.3.1.41
   H+ + Malonyl-[acyl-carrier protein] + Palmitoyl-ACP (n-C16:0ACP) -> 3-Oxooctadecanoyl-[acyl-carrier protein] + Acyl carrier protein + CO2  (cytosol)
   Genes: WP_027701566.1 or WP_027701571.1

29. 3-oxoacyl-[acyl-carrier-protein] reductase (n-C18:0), EC 1.1.1.100
   3-Oxooctadecanoyl-[acyl-carrier protein] + H+ + NADPH <-> (R)-3-Hydroxyoctadecanoyl-[acyl-carrier protein] + NADP+  (cytosol)
   Genes: WP_027701569.1 or WP_027702787.1

30. 3-hydroxyacyl-[acyl-carrier-protein] dehydratase (n-C18:0), EC 4.2.1.61
   (R)-3-Hydroxyoctadecanoyl-[acyl-carrier protein] -> H2O + Trans-octadec-2-enoyl-[acyl-carrier protein]  (cytosol)

31. Enoyl-[acyl-carrier-protein] reductase (NADH) (n-C18:0), EC 1.3.1.9
   H+ + NADH + Trans-octadec-2-enoyl-[acyl-carrier protein] -> NAD+ + Octadecanoyl-ACP (n-C18:0ACP)  (cytosol)
   Genes: WP_027701567.1

32. Acyl-[acyl-carrier-protein] synthetase  (n-C16:0), EC 6.2.1.20
   Acyl carrier protein + ATP + Hexadecanoate (n-C16:0) -> AMP + Palmitoyl-ACP (n-C16:0ACP) + Diphosphate  (cytosol)

33. Acyl-[acyl-carrier-protein] synthetase  (n-C16:1)
   Acyl carrier protein + ATP + Hexadecenoate (n-C16:1) -> AMP + Cis-hexadec-9-enoyl-[acyl-carrier protein] (n-C16:1) + Diphosphate  (cytosol)

34. 3-oxoacyl-[acyl-carrier-protein] synthase (n-C18:1), EC 2.3.1.179
   H+ + Cis-hexadec-9-enoyl-[acyl-carrier protein] (n-C16:1) + Malonyl-[acyl-carrier protein] -> 3-oxo-cis-vacc-11-enoyl-[acyl-carrier protein] + Acyl carrier protein + CO2  (cytosol)
   Genes: WP_027701566.1 or WP_027701571.1

35. 3-oxoacyl-[acyl-carrier-protein] reductase (n-C18:1), EC 1.1.1.100
   3-oxo-cis-vacc-11-enoyl-[acyl-carrier protein] + H+ + NADPH -> (R)-3-hydroxy-cis-vacc-11-enoyl-[acyl-carrier protein] + NADP+  (cytosol)
   Genes: WP_027701569.1 or WP_027702787.1

36. 3-hydroxyacyl-[acyl-carrier-protein] dehydratase (n-C18:1), EC 4.2.1.61
   (R)-3-hydroxy-cis-vacc-11-enoyl-[acyl-carrier protein] -> H2O + Trans-3-cis-11-vacceoyl-[acyl-carrier protein]  (cytosol)

37. Enoyl-[acyl-carrier-protein] reductase (NADH) (n-C18:1), EC 1.3.1.9
   H+ + NADH + Trans-3-cis-11-vacceoyl-[acyl-carrier protein] -> NAD+ + Cis-octadec-11-enoyl-[acyl-carrier protein] (n-C18:1)  (cytosol)
   Genes: WP_027701567.1

38. Acyl-[acyl-carrier-protein] synthetase  (n-C18:0), EC 6.2.1.20
   Acyl carrier protein + ATP + Octadecanoate (n-C18:0) -> AMP + Octadecanoyl-ACP (n-C18:0ACP) + Diphosphate  (cytosol)

39. Trans-2-decenoyl-ACP isomerase
   Trans-Dec-2-enoyl-[acyl-carrier protein] <-> Cis-dec-3-enoyl-[acyl-carrier protein] (n-C10:1)  (cytosol)

40. 3-oxoacyl-[acyl-carrier-protein] synthase (n-C12:1), EC 2.3.1.41
   Cis-dec-3-enoyl-[acyl-carrier protein] (n-C10:1) + H+ + Malonyl-[acyl-carrier protein] -> 3-oxo-cis-dodec-5-enoyl-[acyl-carrier protein] + Acyl carrier protein + CO2  (cytosol)
   Genes: WP_027701566.1 or WP_027701571.1

41. 3-oxoacyl-[acyl-carrier-protein] reductase (n-C12:1), EC 1.1.1.100
   3-oxo-cis-dodec-5-enoyl-[acyl-carrier protein] + H+ + NADPH -> (R)-3-hydroxy-cis-dodec-5-enoyl-[acyl-carrier protein] + NADP+  (cytosol)
   Genes: WP_027701569.1 or WP_027702787.1

42. 3-hydroxyacyl-[acyl-carrier-protein] dehydratase (n-C12:1), EC 4.2.1.61
   (R)-3-hydroxy-cis-dodec-5-enoyl-[acyl-carrier protein] -> H2O + Trans-3-cis-5-dodecenoyl-[acyl-carrier protein]  (cytosol)

43. Enoyl-[acyl-carrier-protein] reductase (NADH) (n-C12:1), EC 1.3.1.9
   H+ + NADH + Trans-3-cis-5-dodecenoyl-[acyl-carrier protein] -> Cis-dodec-5-enoyl-[acyl-carrier protein] (n-C12:1) + NAD+  (cytosol)
   Genes: WP_027701567.1

44. 3-oxoacyl-[acyl-carrier-protein] synthase (n-C14:1), EC 2.3.1.41
   Cis-dodec-5-enoyl-[acyl-carrier protein] (n-C12:1) + H+ + Malonyl-[acyl-carrier protein] -> 3-oxo-cis-myristol-7-eoyl-[acyl-carrier protein] + Acyl carrier protein + CO2  (cytosol)
   Genes: WP_027701566.1 or WP_027701571.1

45. 3-oxoacyl-[acyl-carrier-protein] reductase (n-C14:1), EC 1.1.1.100
   3-oxo-cis-myristol-7-eoyl-[acyl-carrier protein] + H+ + NADPH -> (R)-3-hydroxy-cis-myristol-7-eoyl-[acyl-carrier protein] + NADP+  (cytosol)
   Genes: WP_027701569.1 or WP_027702787.1

46. 3-hydroxyacyl-[acyl-carrier-protein] dehydratase (n-C14:1), EC 4.2.1.61
   (R)-3-hydroxy-cis-myristol-7-eoyl-[acyl-carrier protein] -> H2O + Trans-3-cis-7-myristoleoyl-[acyl-carrier protein]  (cytosol)

47. Enoyl-[acyl-carrier-protein] reductase (NADH) (n-C14:1), EC 1.3.1.9
   H+ + NADH + Trans-3-cis-7-myristoleoyl-[acyl-carrier protein] -> NAD+ + Cis-tetradec-7-enoyl-[acyl-carrier protein] (n-C14:1)  (cytosol)
   Genes: WP_027701567.1

48. 3-oxoacyl-[acyl-carrier-protein] synthase (n-C16:1), EC 2.3.1.41
   H+ + Malonyl-[acyl-carrier protein] + Cis-tetradec-7-enoyl-[acyl-carrier protein] (n-C14:1) -> 3-oxo-cis-palm-9-eoyl-[acyl-carrier protein] + Acyl carrier protein + CO2  (cytosol)
   Genes: WP_027701566.1 or WP_027701571.1

49. 3-oxoacyl-[acyl-carrier-protein] reductase (n-C16:1), EC 1.1.1.100
   3-oxo-cis-palm-9-eoyl-[acyl-carrier protein] + H+ + NADPH -> (R)-3-hydroxy-cis-palm-9-eoyl-[acyl-carrier protein] + NADP+  (cytosol)
   Genes: WP_027701569.1 or WP_027702787.1

50. 3-hydroxyacyl-[acyl-carrier-protein] dehydratase (n-C16:1), EC 4.2.1.61
   (R)-3-hydroxy-cis-palm-9-eoyl-[acyl-carrier protein] -> H2O + Trans-3-cis-9-palmitoleoyl-[acyl-carrier protein]  (cytosol)

51. Enoyl-[acyl-carrier-protein] reductase (NADH) (n-C16:1), EC 1.3.1.9
   H+ + NADH + Trans-3-cis-9-palmitoleoyl-[acyl-carrier protein] -> Cis-hexadec-9-enoyl-[acyl-carrier protein] (n-C16:1) + NAD+  (cytosol)
   Genes: WP_027701567.1

52. D-alanine-D-alanine ligase (reversible), EC 6.3.2.4
   2 D-Alanine + ATP <-> ADP + D-Alanyl-D-alanine + H+ + Phosphate  (cytosol)
   Genes: WP_027701759.1

53. UDP-N-acetylmuramoyl-L-alanyl-D-glutamyl-meso-2,6-diaminopimeloyl-D-alanyl-D-alanine synthetase, EC 6.3.2.10
   D-Alanyl-D-alanine + ATP + UDP-N-acetylmuramoyl-L-alanyl-D-gamma-glutamyl-meso-2,6-diaminopimelate -> ADP + H+ + Phosphate + UDP-N-acetylmuramoyl-L-alanyl-D-glutamyl-meso-2,6-diaminopimeloyl-D-alanyl-D-alanine  (cytosol)
   Genes: WP_038299293.1

54. Phospho-N-acetylmuramoyl-pentapeptide-transferase (meso-2,6-diaminopimelate), EC 2.7.8.13
   Undecaprenyl phosphate + UDP-N-acetylmuramoyl-L-alanyl-D-glutamyl-meso-2,6-diaminopimeloyl-D-alanyl-D-alanine -> Undecaprenyl-diphospho-N-acetylmuramoyl-L-alanyl-D-glutamyl-meso-2,6-diaminopimeloyl-D-alanyl-D-alanine + UMP  (cytosol)
   Genes: WP_038298961.1

55. UDP-N-acetylglucosamine-N-acetylmuramyl-(pentapeptide)pyrophosphoryl-undecaprenol N-acetylglucosamine transferase, EC 2.4.1.227
   UDP-N-acetyl-D-glucosamine + Undecaprenyl-diphospho-N-acetylmuramoyl-L-alanyl-D-glutamyl-meso-2,6-diaminopimeloyl-D-alanyl-D-alanine -> H+ + Undecaprenyl-diphospho-N-acetylmuramoyl-(N-acetylglucosamine)-L-ala-D-glu-meso-2,6-diaminopimeloyl-D-ala-D-ala + UDP  (cytosol)
   Genes: WP_027700812.1 or WP_027701474.1

56. PBP substrate translocator
   Undecaprenyl-diphospho-N-acetylmuramoyl-(N-acetylglucosamine)-L-ala-D-glu-meso-2,6-diaminopimeloyl-D-ala-D-ala [cytosol] <-> Undecaprenyl-diphospho-N-acetylmuramoyl-(N-acetylglucosamine)-L-ala-D-glu-meso-2,6-diaminopimeloyl-D-ala-D-ala [extracellular space]
   Genes: WP_027701476.1

57. Murein polymerizing transglycosylase 2 (three linked units)
   Two linked disacharide pentapeptide murein units (uncrosslinked, middle of chain) + Undecaprenyl-diphospho-N-acetylmuramoyl-(N-acetylglucosamine)-L-ala-D-glu-meso-2,6-diaminopimeloyl-D-ala-D-ala -> H+ + Three linked disacharide pentapeptide murein units (uncrosslinked, middle of chain) + Undecaprenyl diphosphate  (extracellular space)
   Genes: WP_027702626.1

58. Murein crosslinking transpeptidase 1A:(A2pm->D-ala) (periplasm)
   Three linked disacharide pentapeptide murein units (uncrosslinked, middle of chain) -> 2 D-Alanine + Three disacharide linked murein units (pentapeptide crosslinked tetrapeptide (A2pm->D-ala) tetrapeptide corsslinked tetrapeptide (A2pm->D-ala)) (middle of chain)  (extracellular space)
   Genes: WP_027702626.1

59. Murein D,D-carboxypeptidase (murein5px4px4p) (periplasm), EC 3.4.16.4
   H2O + Three disacharide linked murein units (pentapeptide crosslinked tetrapeptide (A2pm->D-ala) tetrapeptide corsslinked tetrapeptide (A2pm->D-ala)) (middle of chain) -> D-Alanine + Three disacharide linked murein units (tetrapeptide crosslinked tetrapeptide (A2pm->D-ala) & tetrapeptide corsslinked tetrapeptide (A2pm->D-ala)) (middle of chain)  (extracellular space)
   Genes: WP_027701683.1 or WP_027702726.1

60. Undecaprenyl-diphosphatase (periplasm)
   H2O + Undecaprenyl diphosphate -> H+ + Phosphate + Undecaprenyl phosphate  (extracellular space)
   Genes: WP_038299320.1

61. Murein polymerizing transglycosylase
   2 Undecaprenyl-diphospho-N-acetylmuramoyl-(N-acetylglucosamine)-L-ala-D-glu-meso-2,6-diaminopimeloyl-D-ala-D-ala -> 2 H+ + Two linked disacharide pentapeptide murein units (uncrosslinked, middle of chain) + 2 Undecaprenyl diphosphate  (extracellular space)
   Genes: WP_027702626.1

62. Murein crosslinking transpeptidase 1A:(A2pm->D-ala) (periplasm)
   Two linked disacharide pentapeptide murein units (uncrosslinked, middle of chain) -> D-Alanine + Two disacharide linked murein units, pentapeptide crosslinked tetrapeptide (A2pm->D-ala) (middle of chain)  (extracellular space)
   Genes: WP_027702626.1

63. Murein D,D-carboxypeptidase (murein5px4p) (periplasm), EC 3.4.16.4
   H2O + Two disacharide linked murein units, pentapeptide crosslinked tetrapeptide (A2pm->D-ala) (middle of chain) -> D-Alanine + Two disacharide linked murein units, tetrapeptide corsslinked tetrapeptide (A2pm->D-ala) (middle of chain)  (extracellular space)
   Genes: WP_027701683.1 or WP_027702726.1

64. Murein crosslinking transpeptidase 1B:(A2pm->A2pm) (periplasm)
   Two linked disacharide pentapeptide murein units (uncrosslinked, middle of chain) -> D-Alanyl-D-alanine + Two disacharide linked murein units, pentapeptide corsslinked tripeptide (A2pm->A2pm) (middle of chain)  (extracellular space)
   Genes: WP_027702626.1

65. Murein D,D-carboxypeptidase (murein5p5p) (periplasm), EC 3.4.16.4
   H2O + Two linked disacharide pentapeptide murein units (uncrosslinked, middle of chain) -> D-Alanine + Two linked disacharide pentapeptide and tetrapeptide murein units (uncrosslinked, middle of chain)  (extracellular space)
   Genes: WP_027701683.1 or WP_027702726.1

66. Murein D,D-carboxypeptidase (murein5p4p) (periplasm), EC 3.4.16.4
   H2O + Two linked disacharide pentapeptide and tetrapeptide murein units (uncrosslinked, middle of chain) -> D-Alanine + Two linked disacharide tetrapeptide murein units (uncrosslinked, middle of chain)  (extracellular space)
   Genes: WP_027701683.1 or WP_027702726.1

67. Ethanolamine ammonia-lyase, EC 4.3.1.7
   Ethanolamine -> Acetaldehyde + Ammonium  (cytosol)
   Genes: WP_024621463.1 and WP_027702161.1

68. Fatty-acid-CoA thioesterase (hexanoate)
   H2O + Hexanoyl-CoA (n-C6:0CoA) -> CoA + H+ + Hexanoate (n-C6:0)  (cytosol)

69. Fatty-acid-CoA thioesterase (octanoate)
   H2O + Octanoyl-CoA (n-C8:0CoA) -> CoA + H+ + Octanoate (n-C8:0)  (cytosol)

70. Fatty-acid-CoA ligase (dodecanoate transport via vectoral Co-A coupling)
   ATP [cytosol] + CoA [cytosol] + Dodecanoate (n-C12:0) [periplasm] + H+ [periplasm] -> AMP [cytosol] + Dodecanoyl-CoA (n-C12:0CoA) [cytosol] + H+ [cytosol] + Diphosphate [cytosol]

71. Fatty-acid-CoA ligase (tetradecenoate transport via vectoral Co-A coupling)
   ATP [cytosol] + CoA [cytosol] + H+ [periplasm] + Tetradecenoate (n-C14:1) [periplasm] -> AMP [cytosol] + H+ [cytosol] + Diphosphate [cytosol] + Tetradecenoyl-CoA (n-C14:1CoA) [cytosol]

72. Fatty-acid-CoA ligase (hexadecenoate transport via vectoral Co-A coupling)
   ATP [cytosol] + CoA [cytosol] + H+ [periplasm] + Hexadecenoate (n-C16:1) [periplasm] -> AMP [cytosol] + H+ [cytosol] + Hexadecenoyl-CoA (n-C16:1CoA) [cytosol] + Diphosphate [cytosol]

73. Fatty-acid-CoA ligase (octadecenoate transport via vectoral Co-A coupling)
   ATP [cytosol] + CoA [cytosol] + H+ [periplasm] + Octadecenoate (n-C18:1) [periplasm] -> AMP [cytosol] + H+ [cytosol] + Octadecenoyl-CoA (n-C18:1CoA) [cytosol] + Diphosphate [cytosol]

74. Glucosamine-1-phosphate N-acetyltransferase, EC 2.3.1.157
   Acetyl-CoA + D-Glucosamine 1-phosphate -> N-Acetyl-D-glucosamine 1-phosphate + CoA + H+  (cytosol)
   Genes: WP_027700933.1

75. UDP-N-acetylglucosamine diphosphorylase, EC 2.7.7.23
   N-Acetyl-D-glucosamine 1-phosphate + H+ + UTP -> Diphosphate + UDP-N-acetyl-D-glucosamine  (cytosol)
   Genes: WP_027700933.1

76. UDP-N-acetylglucosamine 1-carboxyvinyltransferase, EC 2.5.1.7
   Phosphoenolpyruvate + UDP-N-acetyl-D-glucosamine -> Phosphate + UDP-N-acetyl-3-O-(1-carboxyvinyl)-D-glucosamine  (cytosol)
   Genes: WP_027703059.1

77. UDP-N-acetylenolpyruvoylglucosamine reductase, EC 1.3.1.98
   H+ + NADPH + UDP-N-acetyl-3-O-(1-carboxyvinyl)-D-glucosamine -> NADP+ + UDP-N-acetylmuramate  (cytosol)
   Genes: WP_027701029.1

78. UDP-N-acetylmuramoyl-L-alanine synthetase, EC 6.3.2.8
   L-Alanine + ATP + UDP-N-acetylmuramate -> ADP + H+ + Phosphate + UDP-N-acetylmuramoyl-L-alanine  (cytosol)
   Genes: WP_027700931.1

79. UDP-N-acetylmuramoyl-L-alanyl-D-glutamate synthetase, EC 6.3.2.9
   ATP + D-Glutamate + UDP-N-acetylmuramoyl-L-alanine -> ADP + H+ + Phosphate + UDP-N-acetylmuramoyl-L-alanyl-D-glutamate  (cytosol)
   Genes: WP_027701472.1

80. UDP-N-acetylmuramoyl-L-alanyl-D-glutamyl-meso-2,6-diaminopimelate synthetase, EC 6.3.2.13
   Meso-2,6-Diaminoheptanedioate + ATP + UDP-N-acetylmuramoyl-L-alanyl-D-glutamate -> ADP + H+ + Phosphate + UDP-N-acetylmuramoyl-L-alanyl-D-gamma-glutamyl-meso-2,6-diaminopimelate  (cytosol)
   Genes: WP_027701448.1

81. UTP-glucose-1-phosphate uridylyltransferase (irreversible), EC 2.7.7.9
   D-Glucose 1-phosphate + H+ + UTP -> Diphosphate + UDPglucose  (cytosol)
   Genes: WP_038298891.1

82. UDPglucose 6-dehydrogenase, EC 1.1.1.22
   H2O + 2 NAD+ + UDPglucose -> 3 H+ + 2 NADH + UDP-D-glucuronate  (cytosol)
   Genes: WP_027701379.1

83. Glutamine-fructose-6-phosphate transaminase, EC 2.6.1.16
   D-Fructose 6-phosphate + L-Glutamine -> D-Glucosamine 6-phosphate + L-Glutamate  (cytosol)
   Genes: WP_027703065.1

84. Phosphoglucosamine mutase, EC 5.4.2.10
   D-Glucosamine 1-phosphate <-> D-Glucosamine 6-phosphate  (cytosol)
   Genes: WP_027703066.1

85. Glutamate racemase, EC 5.1.1.3
   D-Glutamate <-> L-Glutamate  (cytosol)
   Genes: WP_027703081.1

86. Murein D,D-carboxypeptidase (murein5p3p) (periplasm), EC 3.4.16.4
   H2O + Two linked disacharide pentapeptide and tripeptide murein units (uncrosslinked, middle of chain) -> D-Alanine + Two linked disacharide tetrapeptide and tripeptide murein units (uncrosslinked, middle of chain)  (extracellular space)
   Genes: WP_027701683.1 or WP_027702726.1

87. Undecaprenyl-diphosphatase
   H2O + Undecaprenyl diphosphate -> H+ + Phosphate + Undecaprenyl phosphate  (cytosol)
   Genes: WP_038299320.1 or WP_038299414.1

88. GDP-mannose phyrophosphatase, EC 3.6.1.21
   GDP-D-mannose + H2O -> GMP + 2 H+ + D-Mannose 1-phosphate  (cytosol)

89. Mannose-1-phosphate guanylyltransferase (GDP), EC 2.7.7.22
   GDP + H+ + D-Mannose 1-phosphate -> GDP-D-mannose + Phosphate  (cytosol)
   Genes: WP_027701372.1